Path2Models BMID000000140453: Propanoate metabolism
Organism: Methanosarcina mazei (strain ATCC BAA-159 / DSM 3647 / Goe1 / Go1 / JCM 11833 / OCM 88)
8 reactions and 10 genes.
The model assigns no subsystems; reactions are grouped by the KEGG pathway of their KEGG reaction, so a group may be only a fragment of its pathway. Arrows are two-way because the pipeline did not curate directions.

- CoA + acetoacetyl-CoA(4-) <=> 2 acetyl-CoA(4-) in the intracellular. Acetyl-CoA:acetyl-CoA C-acetyltransferase (EC 2.3.1.16, 2.3.1.9), encoded by MM_RS04545 [MM_0870]. KEGG R00238.
- 3-oxopropanoate + L-glutamate <=> beta-alanine zwitterion + 2-oxoglutarate in the intracellular. beta-alanine:2-oxoglutarate aminotransferase (EC 2.6.1.19, 2.6.1.55), encoded by MM_RS00255 [MM_0047] or MetaCyc_GCK2_47_MONOMER. KEGG R00908.
- 3-oxopropanoate + L-alanine zwitterion <=> beta-alanine zwitterion + pyruvate in the intracellular. L-Alanine:3-oxopropanoate aminotransferase (EC 2.6.1.18), encoded by MM_RS00255 [MM_0047]. KEGG R00907.
- H(+) + ATP + propionate <=> diphosphate(3-) + propanoyl-AMP(1-) in the intracellular. ATP:propanoate adenylyltransferase (EC 2.8.3.1, 6.2.1.1, 6.2.1.17), encoded by MM_RS16535 [MM_3180]. KEGG R01354.
- H(+) + AMP + propionyl-CoA(4-) <=> CoA + propanoyl-AMP(1-) in the intracellular. Propionyladenylate:CoA propionyltransferase (EC 6.2.1.1, 6.2.1.17), encoded by MM_RS16535 [MM_3180]. KEGG R00926.
- ATP + propionate <=> propanoyl phosphate + ADP in the intracellular. ATP:propanoate phosphotransferase (EC 2.7.2.1, 2.7.2.15), encoded by MM_RS02630 [MM_0495]. KEGG R01353.
- CoA + propanoyl phosphate <=> propionyl-CoA(4-) + phosphate in the intracellular. propanoyl-CoA:phosphate propanoyltransferase (EC 2.3.1.8, 2.3.1.n10), encoded by pta [MM_0496]. KEGG R00921.
- 2 H(+) + CO(2) + 2 reduced ferredoxin + propionyl-CoA(4-) <=> CoA + 2-oxobutanoate + 2 oxidized ferredoxin in the intracellular. 2-oxobutanoate:ferredoxin 2-oxidoreductase (CoA-propanoylating) (EC 1.2.7.1, 1.2.7.2), encoded by porB [MM_1339] or porA [MM_1340] or porD [MM_1341] or MM_RS06960 [MM_1342]. KEGG R01199.

Genes: MM_RS04545, MM_RS00255, MetaCyc_GCK2_47_MONOMER, pta, MM_RS16535, MM_RS02630, porB, porA, porD, MM_RS06960